Ether lipid metabolism in Homo sapiens
Subsystem of blankName (saracardoso/Metabolic_Models), a genome-scale metabolic model of Homo sapiens. It holds 8 reactions and 40 genes.

reaction | equation | compartment | EC | gene rule | PMID
MAR07598 | 2-acyl-1-alkyl-sn-glycero-3-phosphate + H2O → 1-alkyl-2-acylglycerol + Pi | cytosol | 3.1.3.4 | PLPP1 or LPIN2 or PLPPR2 or PLPPR4 or PLPPR3 or LPIN3 or LPIN1 or PLPP2 or PLPP5 or PLPP3 or PLPP4 | -
MAR07600 | 1-alkyl-2-acylglycerol + CDP-choline → 1-radyl-2-acyl-sn-glycero-3-phosphocholine + CMP + H+ | cytosol | 2.7.8.2 | CHPT1 or CEPT1 | -
MAR07615 | 1-radyl-2-acyl-sn-glycero-3-phosphocholine + H2O → 1-organyl-2-lyso-sn-glycero-3-phosphocholine + H+ + fatty acid pool | cytosol | 3.1.1.4 | PLA2G10 or PLA2G3 or PLA2G4C or PLA2G4A or PLA2G2D or PLA2G12A or PLA2G5 or PLA2G12B or PLA2G2F or PLA2G4D or PLB1 or PLA2G4F or JMJD7-PLA2G4B or PLA2G1B or PLAAT3 or PLA2G6 or PLA2G2C or PLA2G4E or PLA2G2A or PLA2G2E or PLA2G4B | -
MAR07614 | 1-organyl-2-lyso-sn-glycero-3-phosphocholine + acyl-CoA pool → 1-radyl-2-acyl-sn-glycero-3-phosphocholine + CoA | cytosol | 2.3.1.23 | LPCAT2 or LPCAT3 or LPCAT1 or LPCAT4 | - Closed in the default model.
MAR07610 | 1-alkyl-2-acetyl-sn-glycerol + CDP-choline ⇌ 2-acetyl-1-alkyl-sn-glycero-3-phosphocholine + CMP + H+ | cytosol | 2.7.8.2 | CHPT1 or CEPT1 | -
fatty acyl-CoA reduction | 2 H+ + 2 NADPH + acyl-CoA pool → CoA + 2 NADP+ + Hydroxy Alkyl Chain | peroxisome | - | FAR2 or FAR1 | -
MAR07602 | 1-(1-alkenyl)-sn-glycero-3-phosphoethanolamine + acyl-CoA pool → CoA + O-1-alk-1-enyl-2-acyl-sn-glycero-3-phosphoethanolamine | cytosol | 2.3.1.23 | LPCAT2 or LPCAT3 or LPCAT1 or LPCAT4 | - Closed in the default model.
MAR07603 | H2O + O-1-alk-1-enyl-2-acyl-sn-glycero-3-phosphoethanolamine → 1-(1-alkenyl)-sn-glycero-3-phosphoethanolamine + H+ + fatty acid pool | cytosol | 3.1.1.4 | PLA2G10 or PLA2G3 or PLA2G4C or PLA2G4A or PLA2G2D or PLA2G12A or PLA2G5 or PLA2G12B or PLA2G2F or PLA2G4D or PLB1 or PLA2G4F or JMJD7-PLA2G4B or PLA2G1B or PLAAT3 or PLA2G6 or PLA2G2C or PLA2G4E or PLA2G2A or PLA2G2E or PLA2G4B | - Closed in the default model.

Genes: PLPP1, LPIN2, PLPPR2, PLPPR4, PLPPR3, LPIN3, LPIN1, PLPP2, PLPP5, PLPP3, PLPP4, CHPT1, CEPT1, LPCAT2, LPCAT3, LPCAT1, LPCAT4, PLA2G10, PLA2G3, PLA2G4C, PLA2G4A, PLA2G2D, PLA2G12A, PLA2G5, PLA2G12B, PLA2G2F, PLA2G4D, PLB1, PLA2G4F, JMJD7-PLA2G4B, PLA2G1B, PLAAT3, PLA2G6, PLA2G2C, PLA2G4E, PLA2G2A, PLA2G2E, PLA2G4B, FAR2, FAR1